The Consensus Genome-Scale Metabolic Model of Yeast (hongzhonglu/digital_cell_course): Transport [erm, lp]
Organism: Saccharomyces cerevisiae S288C
78 reactions.

- laurate [endoplasmic reticulum membrane] ⇌ laurate [lipid particle]. laurate transport, ER membrane-lipid particle, no gene assigned. MetaNetX MNXR135773.
- myristate [endoplasmic reticulum membrane] ⇌ myristate [lipid particle]. myristate transport, ER membrane-lipid particle, no gene assigned. MetaNetX MNXR128297.
- lignoceric acid [endoplasmic reticulum membrane] ⇌ lignoceric acid [lipid particle]. lignoceric acid transport, ER membrane-lipid particle, no gene assigned. MetaNetX MNXR128298.
- cerotic acid [endoplasmic reticulum membrane] ⇌ cerotic acid [lipid particle]. cerotic acid transport, ER membrane-lipid particle, no gene assigned. MetaNetX MNXR136128.
- triglyceride (1-16:0, 2-16:1, 3-16:0) [endoplasmic reticulum membrane] ⇌ triglyceride (1-16:0, 2-16:1, 3-16:0) [lipid particle]. TAG (1-16:0, 2-16:1, 3-16:0) transport, ER membrane-lipid particle, no gene assigned.
- triglyceride (1-16:0, 2-16:1, 3-16:1) [endoplasmic reticulum membrane] ⇌ triglyceride (1-16:0, 2-16:1, 3-16:1) [lipid particle]. TAG (1-16:0, 2-16:1, 3-16:1) transport, ER membrane-lipid particle, no gene assigned.
- triglyceride (1-16:0, 2-16:1, 3-18:0) [endoplasmic reticulum membrane] ⇌ triglyceride (1-16:0, 2-16:1, 3-18:0) [lipid particle]. TAG (1-16:0, 2-16:1, 3-18:0) transport, ER membrane-lipid particle, no gene assigned.
- triglyceride (1-16:0, 2-16:1, 3-18:1) [endoplasmic reticulum membrane] ⇌ triglyceride (1-16:0, 2-16:1, 3-18:1) [lipid particle]. TAG (1-16:0, 2-16:1, 3-18:1) transport, ER membrane-lipid particle, no gene assigned.
- triglyceride (1-16:1, 2-16:1, 3-16:0) [endoplasmic reticulum membrane] ⇌ triglyceride (1-16:1, 2-16:1, 3-16:0) [lipid particle]. TAG (1-16:1, 2-16:1, 3-16:0) transport, ER membrane-lipid particle, no gene assigned.
- triglyceride (1-16:1, 2-16:1, 3-16:1) [endoplasmic reticulum membrane] ⇌ triglyceride (1-16:1, 2-16:1, 3-16:1) [lipid particle]. TAG (1-16:1, 2-16:1, 3-16:1) transport, ER membrane-lipid particle, no gene assigned.
- triglyceride (1-16:1, 2-16:1, 3-18:0) [endoplasmic reticulum membrane] ⇌ triglyceride (1-16:1, 2-16:1, 3-18:0) [lipid particle]. TAG (1-16:1, 2-16:1, 3-18:0) transport, ER membrane-lipid particle, no gene assigned.
- triglyceride (1-16:1, 2-16:1, 3-18:1) [endoplasmic reticulum membrane] ⇌ triglyceride (1-16:1, 2-16:1, 3-18:1) [lipid particle]. TAG (1-16:1, 2-16:1, 3-18:1) transport, ER membrane-lipid particle, no gene assigned.
- triglyceride (1-18:0, 2-16:1, 3-16:0) [endoplasmic reticulum membrane] ⇌ triglyceride (1-18:0, 2-16:1, 3-16:0) [lipid particle]. TAG (1-18:0, 2-16:1, 3-16:0) transport, ER membrane-lipid particle, no gene assigned.
- triglyceride (1-18:0, 2-16:1, 3-16:1) [endoplasmic reticulum membrane] ⇌ triglyceride (1-18:0, 2-16:1, 3-16:1) [lipid particle]. TAG (1-18:0, 2-16:1, 3-16:1) transport, ER membrane-lipid particle, no gene assigned.
- triglyceride (1-18:0, 2-16:1, 3-18:0) [endoplasmic reticulum membrane] ⇌ triglyceride (1-18:0, 2-16:1, 3-18:0) [lipid particle]. TAG (1-18:0, 2-16:1, 3-18:0) transport, ER membrane-lipid particle, no gene assigned.
- triglyceride (1-18:0, 2-16:1, 3-18:1) [endoplasmic reticulum membrane] ⇌ triglyceride (1-18:0, 2-16:1, 3-18:1) [lipid particle]. TAG (1-18:0, 2-16:1, 3-18:1) transport, ER membrane-lipid particle, no gene assigned.
- triglyceride (1-18:1, 2-16:1, 3-16:0) [endoplasmic reticulum membrane] ⇌ triglyceride (1-18:1, 2-16:1, 3-16:0) [lipid particle]. TAG (1-18:1, 2-16:1, 3-16:0) transport, ER membrane-lipid particle, no gene assigned.
- triglyceride (1-18:1, 2-16:1, 3-16:1) [endoplasmic reticulum membrane] ⇌ triglyceride (1-18:1, 2-16:1, 3-16:1) [lipid particle]. TAG (1-18:1, 2-16:1, 3-16:1) transport, ER membrane-lipid particle, no gene assigned.
- triglyceride (1-18:1, 2-16:1, 3-18:0) [endoplasmic reticulum membrane] ⇌ triglyceride (1-18:1, 2-16:1, 3-18:0) [lipid particle]. TAG (1-18:1, 2-16:1, 3-18:0) transport, ER membrane-lipid particle, no gene assigned.
- triglyceride (1-18:1, 2-16:1, 3-18:1) [endoplasmic reticulum membrane] ⇌ triglyceride (1-18:1, 2-16:1, 3-18:1) [lipid particle]. TAG (1-18:1, 2-16:1, 3-18:1) transport, ER membrane-lipid particle, no gene assigned.
- triglyceride (1-16:0, 2-18:1, 3-16:0) [endoplasmic reticulum membrane] ⇌ triglyceride (1-16:0, 2-18:1, 3-16:0) [lipid particle]. TAG (1-16:0, 2-18:1, 3-16:0) transport, ER membrane-lipid particle, no gene assigned.
- triglyceride (1-16:0, 2-18:1, 3-16:1) [endoplasmic reticulum membrane] ⇌ triglyceride (1-16:0, 2-18:1, 3-16:1) [lipid particle]. TAG (1-16:0, 2-18:1, 3-16:1) transport, ER membrane-lipid particle, no gene assigned.
- triglyceride (1-16:0, 2-18:1, 3-18:0) [endoplasmic reticulum membrane] ⇌ triglyceride (1-16:0, 2-18:1, 3-18:0) [lipid particle]. TAG (1-16:0, 2-18:1, 3-18:0) transport, ER membrane-lipid particle, no gene assigned.
- triglyceride (1-16:0, 2-18:1, 3-18:1) [endoplasmic reticulum membrane] ⇌ triglyceride (1-16:0, 2-18:1, 3-18:1) [lipid particle]. TAG (1-16:0, 2-18:1, 3-18:1) transport, ER membrane-lipid particle, no gene assigned.
- triglyceride (1-16:1, 2-18:1, 3-16:0) [endoplasmic reticulum membrane] ⇌ triglyceride (1-16:1, 2-18:1, 3-16:0) [lipid particle]. TAG (1-16:1, 2-18:1, 3-16:0) transport, ER membrane-lipid particle, no gene assigned.
- triglyceride (1-16:1, 2-18:1, 3-16:1) [endoplasmic reticulum membrane] ⇌ triglyceride (1-16:1, 2-18:1, 3-16:1) [lipid particle]. TAG (1-16:1, 2-18:1, 3-16:1) transport, ER membrane-lipid particle, no gene assigned.
- triglyceride (1-16:1, 2-18:1, 3-18:0) [endoplasmic reticulum membrane] ⇌ triglyceride (1-16:1, 2-18:1, 3-18:0) [lipid particle]. TAG (1-16:1, 2-18:1, 3-18:0) transport, ER membrane-lipid particle, no gene assigned.
- triglyceride (1-16:1, 2-18:1, 3-18:1) [endoplasmic reticulum membrane] ⇌ triglyceride (1-16:1, 2-18:1, 3-18:1) [lipid particle]. TAG (1-16:1, 2-18:1, 3-18:1) transport, ER membrane-lipid particle, no gene assigned.
- triglyceride (1-18:0, 2-18:1, 3-16:0) [endoplasmic reticulum membrane] ⇌ triglyceride (1-18:0, 2-18:1, 3-16:0) [lipid particle]. TAG (1-18:0, 2-18:1, 3-16:0) transport, ER membrane-lipid particle, no gene assigned.
- triglyceride (1-18:0, 2-18:1, 3-16:1) [endoplasmic reticulum membrane] ⇌ triglyceride (1-18:0, 2-18:1, 3-16:1) [lipid particle]. TAG (1-18:0, 2-18:1, 3-16:1) transport, ER membrane-lipid particle, no gene assigned.
- triglyceride (1-18:0, 2-18:1, 3-18:0) [endoplasmic reticulum membrane] ⇌ triglyceride (1-18:0, 2-18:1, 3-18:0) [lipid particle]. TAG (1-18:0, 2-18:1, 3-18:0) transport, ER membrane-lipid particle, no gene assigned.
- triglyceride (1-18:0, 2-18:1, 3-18:1) [endoplasmic reticulum membrane] ⇌ triglyceride (1-18:0, 2-18:1, 3-18:1) [lipid particle]. TAG (1-18:0, 2-18:1, 3-18:1) transport, ER membrane-lipid particle, no gene assigned.
- triglyceride (1-18:1, 2-18:1, 3-16:0) [endoplasmic reticulum membrane] ⇌ triglyceride (1-18:1, 2-18:1, 3-16:0) [lipid particle]. TAG (1-18:1, 2-18:1, 3-16:0) transport, ER membrane-lipid particle, no gene assigned.
- triglyceride (1-18:1, 2-18:1, 3-16:1) [endoplasmic reticulum membrane] ⇌ triglyceride (1-18:1, 2-18:1, 3-16:1) [lipid particle]. TAG (1-18:1, 2-18:1, 3-16:1) transport, ER membrane-lipid particle, no gene assigned.
- triglyceride (1-18:1, 2-18:1, 3-18:0) [endoplasmic reticulum membrane] ⇌ triglyceride (1-18:1, 2-18:1, 3-18:0) [lipid particle]. TAG (1-18:1, 2-18:1, 3-18:0) transport, ER membrane-lipid particle, no gene assigned.
- triglyceride (1-18:1, 2-18:1, 3-18:1) [endoplasmic reticulum membrane] ⇌ triglyceride (1-18:1, 2-18:1, 3-18:1) [lipid particle]. TAG (1-18:1, 2-18:1, 3-18:1) transport, ER membrane-lipid particle, no gene assigned.
- episterol [endoplasmic reticulum membrane] ⇌ episterol [lipid particle]. episterol transport, ER membrane-lipid particle, no gene assigned. MetaNetX MNXR97944.
- fecosterol [endoplasmic reticulum membrane] ⇌ fecosterol [lipid particle]. fecosterol transport, ER membrane-lipid particle, no gene assigned. MetaNetX MNXR99529.
- lanosterol [endoplasmic reticulum membrane] ⇌ lanosterol [lipid particle]. lanosterol transport, ER membrane-lipid particle, no gene assigned. MetaNetX MNXR101014.
- zymosterol [endoplasmic reticulum membrane] ⇌ zymosterol [lipid particle]. zymosterol transport, ER membrane-lipid particle, no gene assigned. MetaNetX MNXR105285.
- ergosteryl palmitoleate [endoplasmic reticulum membrane] ⇌ ergosteryl palmitoleate [lipid particle]. ergosteryl palmitoleate transport, ER membrane-lipid particle, no gene assigned.
- ergosteryl oleate [endoplasmic reticulum membrane] ⇌ ergosteryl oleate [lipid particle]. ergosteryl oleate transport, ER membrane-lipid particle, no gene assigned.
- episteryl palmitoleate [endoplasmic reticulum membrane] ⇌ episteryl palmitoleate [lipid particle]. episteryl palmitoleate transport, ER membrane-lipid particle, no gene assigned.
- episteryl oleate [endoplasmic reticulum membrane] ⇌ episteryl oleate [lipid particle]. episteryl oleate transport, ER membrane-lipid particle, no gene assigned.
- fecosteryl palmitoleate [endoplasmic reticulum membrane] ⇌ fecosteryl palmitoleate [lipid particle]. fecosteryl palmitoleate transport, ER membrane-lipid particle, no gene assigned.
- fecosteryl oleate [endoplasmic reticulum membrane] ⇌ fecosteryl oleate [lipid particle]. fecosteryl oleate transport, ER membrane-lipid particle, no gene assigned.
- lanosteryl palmitoleate [endoplasmic reticulum membrane] ⇌ lanosteryl palmitoleate [lipid particle]. lanosteryl palmitoleate transport, ER membrane-lipid particle, no gene assigned.
- lanosteryl oleate [endoplasmic reticulum membrane] ⇌ lanosteryl oleate [lipid particle]. lanosteryl oleate transport, ER membrane-lipid particle, no gene assigned.
- zymosteryl palmitoleate [endoplasmic reticulum membrane] ⇌ zymosteryl palmitoleate [lipid particle]. zymosteryl palmitoleate transport, ER membrane-lipid particle, no gene assigned.
- zymosteryl oleate [endoplasmic reticulum membrane] ⇌ zymosteryl oleate [lipid particle]. zymosteryl oleate transport, ER membrane-lipid particle, no gene assigned.
- phosphatidylcholine (1-16:0, 2-16:1) [endoplasmic reticulum membrane] ⇌ phosphatidylcholine (1-16:0, 2-16:1) [lipid particle]. phosphatidylcholine (1-16:0, 2-16:1) transport, ER membrane-lipid particle, no gene assigned.
- phosphatidylcholine (1-16:1, 2-16:1) [endoplasmic reticulum membrane] ⇌ phosphatidylcholine (1-16:1, 2-16:1) [lipid particle]. phosphatidylcholine (1-16:1, 2-16:1) transport, ER membrane-lipid particle, no gene assigned.
- phosphatidylcholine (1-18:0, 2-16:1) [endoplasmic reticulum membrane] ⇌ phosphatidylcholine (1-18:0, 2-16:1) [lipid particle]. phosphatidylcholine (1-18:0, 2-16:1) transport, ER membrane-lipid particle, no gene assigned.
- phosphatidylcholine (1-18:1, 2-16:1) [endoplasmic reticulum membrane] ⇌ phosphatidylcholine (1-18:1, 2-16:1) [lipid particle]. phosphatidylcholine (1-18:1, 2-16:1) transport, ER membrane-lipid particle, no gene assigned.
- phosphatidylcholine (1-16:0, 2-18:1) [endoplasmic reticulum membrane] ⇌ phosphatidylcholine (1-16:0, 2-18:1) [lipid particle]. phosphatidylcholine (1-16:0, 2-18:1) transport, ER membrane-lipid particle, no gene assigned.
- phosphatidylcholine (1-16:1, 2-18:1) [endoplasmic reticulum membrane] ⇌ phosphatidylcholine (1-16:1, 2-18:1) [lipid particle]. phosphatidylcholine (1-16:1, 2-18:1) transport, ER membrane-lipid particle, no gene assigned.
- phosphatidylcholine (1-18:0, 2-18:1) [endoplasmic reticulum membrane] ⇌ phosphatidylcholine (1-18:0, 2-18:1) [lipid particle]. phosphatidylcholine (1-18:0, 2-18:1) transport, ER membrane-lipid particle, no gene assigned.
- phosphatidylcholine (1-18:1, 2-18:1) [endoplasmic reticulum membrane] ⇌ phosphatidylcholine (1-18:1, 2-18:1) [lipid particle]. phosphatidylcholine (1-18:1, 2-18:1) transport, ER membrane-lipid particle, no gene assigned.
- phosphatidylethanolamine (1-16:0, 2-16:1) [endoplasmic reticulum membrane] ⇌ phosphatidylethanolamine (1-16:0, 2-16:1) [lipid particle]. phosphatidylethanolamine (1-16:0, 2-16:1) transport, ER membrane-lipid particle, no gene assigned.
- phosphatidylethanolamine (1-16:1, 2-16:1) [endoplasmic reticulum membrane] ⇌ phosphatidylethanolamine (1-16:1, 2-16:1) [lipid particle]. phosphatidylethanolamine (1-16:1, 2-16:1) transport, ER membrane-lipid particle, no gene assigned.
- phosphatidylethanolamine (1-18:0, 2-16:1) [endoplasmic reticulum membrane] ⇌ phosphatidylethanolamine (1-18:0, 2-16:1) [lipid particle]. phosphatidylethanolamine (1-18:0, 2-16:1) transport, ER membrane-lipid particle, no gene assigned.
- phosphatidylethanolamine (1-18:1, 2-16:1) [endoplasmic reticulum membrane] ⇌ phosphatidylethanolamine (1-18:1, 2-16:1) [lipid particle]. phosphatidylethanolamine (1-18:1, 2-16:1) transport, ER membrane-lipid particle, no gene assigned.
- phosphatidylethanolamine (1-16:0, 2-18:1) [endoplasmic reticulum membrane] ⇌ phosphatidylethanolamine (1-16:0, 2-18:1) [lipid particle]. phosphatidylethanolamine (1-16:0, 2-18:1) transport, ER membrane-lipid particle, no gene assigned.
- phosphatidylethanolamine (1-16:1, 2-18:1) [endoplasmic reticulum membrane] ⇌ phosphatidylethanolamine (1-16:1, 2-18:1) [lipid particle]. phosphatidylethanolamine (1-16:1, 2-18:1) transport, ER membrane-lipid particle, no gene assigned.
- phosphatidylethanolamine (1-18:0, 2-18:1) [endoplasmic reticulum membrane] ⇌ phosphatidylethanolamine (1-18:0, 2-18:1) [lipid particle]. phosphatidylethanolamine (1-18:0, 2-18:1) transport, ER membrane-lipid particle, no gene assigned.
- phosphatidylethanolamine (1-18:1, 2-18:1) [endoplasmic reticulum membrane] ⇌ phosphatidylethanolamine (1-18:1, 2-18:1) [lipid particle]. phosphatidylethanolamine (1-18:1, 2-18:1) transport, ER membrane-lipid particle, no gene assigned.
- 1-acylglycerophosphocholine (16:0) [endoplasmic reticulum membrane] ⇌ 1-acylglycerophosphocholine (16:0) [lipid particle]. 1-acylglycerophosphocholine (16:0) transport, ER membrane-lipid particle, no gene assigned.
- 1-acylglycerophosphocholine (16:1) [endoplasmic reticulum membrane] ⇌ 1-acylglycerophosphocholine (16:1) [lipid particle]. 1-acylglycerophosphocholine (16:1) transport, ER membrane-lipid particle, no gene assigned.
- 1-acylglycerophosphocholine (18:0) [endoplasmic reticulum membrane] ⇌ 1-acylglycerophosphocholine (18:0) [lipid particle]. 1-acylglycerophosphocholine (18:0) transport, ER membrane-lipid particle, no gene assigned.
- 1-acylglycerophosphocholine (18:1) [endoplasmic reticulum membrane] ⇌ 1-acylglycerophosphocholine (18:1) [lipid particle]. 1-acylglycerophosphocholine (18:1) transport, ER membrane-lipid particle, no gene assigned.
- 1-acylglycerophosphoethanolamine (16:0) [endoplasmic reticulum membrane] ⇌ 1-acylglycerophosphoethanolamine (16:0) [lipid particle]. 1-acylglycerophosphoethanolamine (16:0) transport, ER membrane-lipid particle, no gene assigned.
- 1-acylglycerophosphoethanolamine (16:1) [endoplasmic reticulum membrane] ⇌ 1-acylglycerophosphoethanolamine (16:1) [lipid particle]. 1-acylglycerophosphoethanolamine (16:1) transport, ER membrane-lipid particle, no gene assigned.
- 1-acylglycerophosphoethanolamine (18:0) [endoplasmic reticulum membrane] ⇌ 1-acylglycerophosphoethanolamine (18:0) [lipid particle]. 1-acylglycerophosphoethanolamine (18:0) transport, ER membrane-lipid particle, no gene assigned.
- 1-acylglycerophosphoethanolamine (18:1) [endoplasmic reticulum membrane] ⇌ 1-acylglycerophosphoethanolamine (18:1) [lipid particle]. 1-acylglycerophosphoethanolamine (18:1) transport, ER membrane-lipid particle, no gene assigned.
- phosphatidate (1-16:0, 2-18:1) [lipid particle] ⇌ phosphatidate (1-16:0, 2-18:1) [endoplasmic reticulum membrane]. phosphatidate (1-16:0, 2-18:1) transport, lipid particle-ER membrane, no gene assigned.
- phosphatidate (1-16:1, 2-18:1) [lipid particle] ⇌ phosphatidate (1-16:1, 2-18:1) [endoplasmic reticulum membrane]. phosphatidate (1-16:1, 2-18:1) transport, lipid particle-ER membrane, no gene assigned.
- phosphatidate (1-18:0, 2-18:1) [lipid particle] ⇌ phosphatidate (1-18:0, 2-18:1) [endoplasmic reticulum membrane]. phosphatidate (1-18:0, 2-18:1) transport, lipid particle-ER membrane, no gene assigned.
- phosphatidate (1-18:1, 2-18:1) [lipid particle] ⇌ phosphatidate (1-18:1, 2-18:1) [endoplasmic reticulum membrane]. phosphatidate (1-18:1, 2-18:1) transport, lipid particle-ER membrane, no gene assigned.